Bifidobacterium_longum_MODEL (pavan-kumar-s/community_modelling): Purine metabolism
Organism: Bifidobacterium longum
55 reactions and 39 genes.
The model file names no subsystems; reactions are grouped by the subsystem or pathway that their identifiers have in BiGG, VMH, KEGG or MetaCyc, so a group may be only a fragment of its pathway.

1. ATP:AMP phosphotransferase, EC 2.7.4.3
   ATP + AMP + H+ <=> 2 ADP  (cytosol)
   Genes: Bifidobacterium_longum.CDS.1567
   Rhea 12976; KEGG R00127; MetaNetX MNXR95450

2. XTP pyrophosphohydrolase, EC 3.6.1.19, 3.6.1.66, 3.6.1.-
   H2O + XTP => PPi + 2 H+ + XMP  (cytosol)
   Genes: Bifidobacterium_longum.CDS.1788
   Rhea 28611, 28613; KEGG R02720; MetaNetX MNXR102051, MNXR138659

3. Xanthosine-5'-phosphate:L-glutamine amido-ligase (AMP-forming), EC 6.3.5.2
   H2O + ATP + L-Glutamine + XMP => PPi + AMP + L-Glutamate + 3 H+ + GMP  (cytosol)
   Genes: Bifidobacterium_longum.CDS.343 or Bifidobacterium_longum.CDS.343
   Rhea 11683, 11681; KEGG R01231; MetaNetX MNXR138486, MNXR100384

4. Guanosine 5'-monophosphate phosphohydrolase, EC 3.1.3.5
   H2O + GMP => Phosphate + Guanosine  (cytosol)
   Genes: (Bifidobacterium_longum.CDS.1321 and Bifidobacterium_longum.CDS.1310) or (Bifidobacterium_longum.CDS.272 and Bifidobacterium_longum.CDS.1423)
   Rhea 27715, 27717; KEGG R01227; MetaNetX MNXR100381

5. Guanosine ribohydrolase, EC 3.2.2.1, 3.2.2.8
   H2O + Guanosine <=> D-Ribose + Guanine  (cytosol)
   Genes: (Bifidobacterium_longum.CDS.1815 and Bifidobacterium_longum.CDS.1229) or Bifidobacterium_longum.CDS.1391
   Rhea 30772, 30774; KEGG R01677; MetaNetX MNXR100392

6. Adenosine ribohydrolase, EC 3.2.2.7, 3.2.2.1, 3.2.2.8
   H2O + Adenosine <=> D-Ribose + Adenine  (cytosol)
   Genes: Bifidobacterium_longum.CDS.1391
   Rhea 18672, 18670; KEGG R01245; MetaNetX MNXR95459

7. Xanthosine ribohydrolase, EC 3.2.2.1, 3.2.2.8
   H2O + Xanthosine <=> D-Ribose + XAN  (cytosol)
   Genes: (Bifidobacterium_longum.CDS.1815 and Bifidobacterium_longum.CDS.1229) or Bifidobacterium_longum.CDS.1391
   Rhea 27997, 27995; KEGG R02143; MetaNetX MNXR105245

8. Inosine ribohydrolase, EC 3.2.2.2, 3.2.2.1, 3.2.2.8
   H2O + Inosine <=> D-Ribose + HYXN  (cytosol)
   Genes: (Bifidobacterium_longum.CDS.1815 and Bifidobacterium_longum.CDS.1229) or Bifidobacterium_longum.CDS.1391
   Rhea 16660, 16658; KEGG R01770; MetaNetX MNXR100844

9. IMP:diphosphate phospho-D-ribosyltransferase, EC 2.4.2.8
   PRPP + HYXN => PPi + H+ + IMP  (cytosol)
   Genes: Bifidobacterium_longum.CDS.1488
   Rhea 17976, 17975; KEGG R01132; MetaNetX MNXR100752

10. IMP:L-aspartate ligase (GDP-forming), EC 6.3.4.4
   GTP + L-Aspartate + IMP => Phosphate + GDP + 2 H+ + Adenylosuccinate  (cytosol)
   Genes: Bifidobacterium_longum.CDS.2040
   Rhea 15756, 15754; KEGG R01135; MetaNetX MNXR95495, MNXR140004

11. N6-(1,2-dicarboxyethyl)AMP AMP-lyase (fumarate-forming), EC 4.3.2.2
   Adenylosuccinate <=> AMP + Fumarate  (cytosol)
   Genes: Bifidobacterium_longum.CDS.1359 or Bifidobacterium_longum.CDS.1359
   Rhea 16856; KEGG R01083; MetaNetX MNXR140008, MNXR95493

12. 1-(5'-Phosphoribosyl)-5-amino-4-(N-succinocarboxamide)-imidazole AMP-lyase, EC 4.3.2.2
   SAICAR <=> H+ + Fumarate + AICAR  (cytosol)
   Genes: Bifidobacterium_longum.CDS.1359
   Rhea 23923; KEGG R04559; MetaNetX MNXR108966, MNXR95494

13. 1-(5'-Phosphoribosyl)-5-amino-4-imidazolecarboxamide:pyrophosphate phosphoribosyltransferase, EC 2.4.2.7
   PPi + H+ + AICAR <=> PRPP + 5-Amino-4-imidazolecarboxyamide  (cytosol)
   Genes: Bifidobacterium_longum.CDS.789
   Rhea 31138; KEGG R04378; MetaNetX MNXR95483

14. AMP:diphosphate phospho-D-ribosyltransferase, EC 2.4.2.8, 2.4.2.7
   PRPP + Adenine => PPi + AMP + H+  (cytosol)
   Genes: Bifidobacterium_longum.CDS.789
   Rhea 16612; KEGG R00190; MetaNetX MNXR95482

15. 5-phosphoribosylamine:diphosphate phospho-alpha-D-ribosyltransferase (glutamate-amidating), EC 2.4.2.14
   H2O + L-Glutamine + PRPP => PPi + L-Glutamate + H+ + 5-Phosphoribosylamine  (cytosol)
   Genes: Bifidobacterium_longum.CDS.148
   Rhea 14908; KEGG R01072; MetaNetX MNXR100287

16. 5-Phospho-D-ribosylamine:glycine ligase (ADP-forming), EC 6.3.4.13
   ATP + Glycine + 5-Phosphoribosylamine => ADP + Phosphate + H+ + GAR  (cytosol)
   Genes: Bifidobacterium_longum.CDS.145
   Rhea 17456; KEGG R04144; MetaNetX MNXR103139

17. GMP:diphosphate 5-phospho-alpha-D-ribosyltransferase, EC 2.4.2.8, 2.4.2.22, 2.4.2.7
   PRPP + Guanine => PPi + H+ + GMP  (cytosol)
   Genes: Bifidobacterium_longum.CDS.1488
   Rhea 25427; KEGG R01229; MetaNetX MNXR100409

18. ATP:GMP phosphotransferase, EC 2.7.4.8
   ATP + H+ + GMP <=> ADP + GDP  (cytosol)
   Genes: Bifidobacterium_longum.CDS.1261
   Rhea 20783; KEGG R00332; MetaNetX MNXR100144

19. XMP:pyrophosphate phosphoribosyltransferase, EC 2.4.2.8, 2.4.2.22
   PRPP + XAN => PPi + H+ + XMP  (cytosol)
   Genes: Bifidobacterium_longum.CDS.436
   Rhea 10803, 10802; KEGG R02142; MetaNetX MNXR138922, MNXR105243

20. Xanthosine 5'-phosphate phosphohydrolase, EC 3.1.3.5
   H2O + XMP => Phosphate + Xanthosine  (cytosol)
   Genes: (Bifidobacterium_longum.CDS.1321 and Bifidobacterium_longum.CDS.1310) or (Bifidobacterium_longum.CDS.272 and Bifidobacterium_longum.CDS.1423)
   Rhea 28531, 28533; KEGG R02719; MetaNetX MNXR102029, MNXR138658

21. IMP:NAD+ oxidoreductase, EC 1.1.1.205
   H2O + NAD + IMP <=> NADH + H+ + XMP  (cytosol)
   Genes: Bifidobacterium_longum.CDS.908 or Bifidobacterium_longum.CDS.1444
   Rhea 11711; KEGG R01130; MetaNetX MNXR100830, MNXR138530

22. 10-Formyltetrahydrofolate:5'-phosphoribosyl-5-amino-4-imidazolecarboxamide formyltransferase, EC 2.1.2.3
   10-Formyltetrahydrofolate + AICAR <=> Tetrahydrofolate + FAICAR  (cytosol)
   Genes: Bifidobacterium_longum.CDS.785
   Rhea 22195; KEGG R04560; MetaNetX MNXR139287

23. IMP 1,2-hydrolase (decyclizing), EC 2.1.2.3, 3.5.4.10
   H2O + IMP <=> FAICAR  (cytosol)
   Genes: Bifidobacterium_longum.CDS.785
   Rhea 18448; KEGG R01127; MetaNetX MNXR100783

24. Inosine 5'-monophosphate phosphohydrolase, EC 3.1.3.99, 3.1.3.5
   H2O + IMP => Phosphate + Inosine  (cytosol)
   Genes: (Bifidobacterium_longum.CDS.1321 and Bifidobacterium_longum.CDS.1310) or (Bifidobacterium_longum.CDS.272 and Bifidobacterium_longum.CDS.1423)
   Rhea 27721, 27719; KEGG R01126; MetaNetX MNXR102030

25. guanosine-3',5'-bis(diphosphate) 3'-diphosphohydrolase, EC 3.1.7.2
   H2O + Guanosine 3',5'-bis(diphosphate) => PPi + GDP  (cytosol)
   Genes: Bifidobacterium_longum.CDS.987
   Rhea 14254, 14256; KEGG R00336; MetaNetX MNXR103109

26. Inosine 5'-triphosphate pyrophosphohydrolase, EC 3.6.1.19, 3.6.1.-, 3.6.1.8
   H2O + ITP => PPi + 2 H+ + IMP  (cytosol)
   Genes: Bifidobacterium_longum.CDS.1788
   Rhea 29400, 29402; KEGG R00720; MetaNetX MNXR102056

27. 2'-Deoxyguanosine 5'-triphosphate:oxydized-thioredoxin 2'-oxidoreductase, EC 1.17.4.2
   GTP + trdrd => H2O + dGTP + trdox  (cytosol)
   Genes: Bifidobacterium_longum.CDS.1413
   KEGG R02020; MetaNetX MNXR104073

28. dGTP:pyruvate 2-O-phosphotransferase, EC 2.7.1.40
   Pyruvate + dGTP <=> Phosphoenolpyruvate + H+ + dGDP  (cytosol)
   Genes: Bifidobacterium_longum.CDS.302
   Rhea 30794; KEGG R01858; MetaNetX MNXR95613

29. dATP:pyruvate 2-O-phosphotransferase, EC 2.7.1.40
   Pyruvate + dATP <=> Phosphoenolpyruvate + H+ + dADP  (cytosol)
   Genes: Bifidobacterium_longum.CDS.302
   Rhea 30730; KEGG R01138; MetaNetX MNXR97145

30. ATP:dAMP phosphotransferase, EC 2.7.4.11, 2.7.4.3
   ATP + H+ + dAMP <=> ADP + dADP  (cytosol)
   Genes: Bifidobacterium_longum.CDS.1567
   Rhea 23103; KEGG R01547; MetaNetX MNXR96117

31. ATP:(d)GMP phosphotransferase, EC 2.7.4.12, 2.7.4.8
   ATP + H+ + dGMP <=> ADP + dGDP  (cytosol)
   Genes: Bifidobacterium_longum.CDS.1261
   Rhea 12698, 12700; KEGG R02090; MetaNetX MNXR97320

32. 2'-Deoxyguanosine 5'-triphosphate diphosphohydrolase, EC 3.6.1.19, 3.6.1.-
   H2O + dGTP => PPi + 2 H+ + dGMP  (cytosol)
   Genes: Bifidobacterium_longum.CDS.478
   Rhea 28365; KEGG R01855; MetaNetX MNXR102049

33. 2'-Deoxyguanosine 5'-monophosphate phosphohydrolase, EC 3.1.3.5
   H2O + dGMP => Phosphate + Deoxyguanosine  (cytosol)
   Genes: (Bifidobacterium_longum.CDS.272 and Bifidobacterium_longum.CDS.1423) or (Bifidobacterium_longum.CDS.1321 and Bifidobacterium_longum.CDS.1310)
   Rhea 29382; KEGG R01968; MetaNetX MNXR102038

34. rxn04457
   5-Hydroxy-2-oxo-4-ureido-2,5-dihydro-1H-imidazole-5-carboxylate => CO2 + (R)-Allantoin  (cytosol)
   KEGG R06605; MetaNetX MNXR110387

35. Adenosine 5'-monophosphate phosphohydrolase, EC 3.1.3.5
   H2O + AMP => Phosphate + Adenosine  (cytosol)
   Genes: Bifidobacterium_longum.CDS.1321 and Bifidobacterium_longum.CDS.1310
   Rhea 29376, 29378; KEGG R00183; MetaNetX MNXR102037

36. P1,P4-bis(5'-adenosyl)-tetraphosphate adenylohydrolase, EC 3.6.1.61, 3.6.1.17
   H2O + AppppA <=> ATP + AMP + H+  (cytosol)
   Genes: Bifidobacterium_longum.CDS.2153
   Rhea 32042; KEGG R00184; MetaNetX MNXR95857

37. ADPribose ribophosphohydrolase, EC 3.6.1.13, 3.6.1.21, 3.6.1.53, 3.6.1.-
   H2O + ADPribose => AMP + 2 H+ + ribose-5-phosphate  (cytosol)
   Genes: Bifidobacterium_longum.CDS.303 and Bifidobacterium_longum.CDS.307
   Rhea 10415, 10413; KEGG R01054; MetaNetX MNXR106807

38. 2'-Deoxyadenosine 5'-diphosphate:oxidized-thioredoxin 2'-oxidoreductase, EC 1.17.4.1
   ADP + trdrd => H2O + dADP + trdox  (cytosol)
   Genes: Bifidobacterium_longum.CDS.2171 and Bifidobacterium_longum.CDS.2169 and Bifidobacterium_longum.CDS.2168
   Rhea 28037, 28036; KEGG R02017; MetaNetX MNXR104060

39. GTP:pyruvate 2-O-phosphotransferase, EC 2.7.1.40
   Pyruvate + GTP => GDP + Phosphoenolpyruvate + H+  (cytosol)
   Genes: Bifidobacterium_longum.CDS.302
   Rhea 30298; KEGG R00430; MetaNetX MNXR100460

40. ATP:GTP 3'-diphosphotransferase, EC 2.7.6.5
   ATP + GTP => AMP + 2 H+ + Guanosine 5'-triphosphate,3'-diphosphate  (cytosol)
   Genes: Bifidobacterium_longum.CDS.987 or Bifidobacterium_longum.CDS.1082
   Rhea 22091, 22089; KEGG R00429; MetaNetX MNXR100457

41. ATP diphosphate-lyase (cyclizing; 3',5'-cyclic-AMP-forming), EC 4.6.1.1
   ATP => PPi + H+ + cAMP  (cytosol)
   Genes: Bifidobacterium_longum.CDS.1817
   Rhea 15392, 15390; KEGG R00089; MetaNetX MNXR95444

42. 2',3'-Cyclic AMP 3'-nucleotidohydrolase, EC 3.1.4.16
   H2O + 2',3'-Cyclic AMP => H+ + 3'-AMP  (cytosol)
   Genes: Bifidobacterium_longum.CDS.1310
   Rhea 27887, 27889; KEGG R03537; MetaNetX MNXR94722

43. 2',3'-Cyclic GMP 3'-nucleotidohydrolase, EC 3.1.4.16
   H2O + 2',3'-Cyclic GMP => H+ + Gp  (cytosol)
   Genes: Bifidobacterium_longum.CDS.1310
   Rhea 27859, 27861; KEGG R05135; MetaNetX MNXR139335, MNXR94725

44. 5'-Phosphoribosylformylglycinamide:L-glutamine amido-ligase (ADP-forming), EC 6.3.5.3
   H2O + ATP + L-Glutamine + N-Formyl-GAR => ADP + Phosphate + L-Glutamate + H+ + 5'-Phosphoribosylformylglycinamidine  (cytosol)
   Genes: Bifidobacterium_longum.CDS.163
   Rhea 17132; KEGG R04463; MetaNetX MNXR139278, MNXR108904

45. 2-(Formamido)-N1-(5-phosphoribosyl)acetamidine cyclo-ligase (ADP-forming), EC 6.3.3.1
   ATP + 5'-Phosphoribosylformylglycinamidine => ADP + Phosphate + H+ + AIR  (cytosol)
   Genes: Bifidobacterium_longum.CDS.146
   Rhea 23035, 23033; KEGG R04208; MetaNetX MNXR108734, MNXR139261

46. 5-amino-1-(5-phospho-D-ribosyl)imidazole:carbon-dioxide ligase (ADP-forming), EC 6.3.4.18
   ATP + H2CO3 + AIR => ADP + Phosphate + H+ + 5-phosphoribosyl-5-carboxyaminoimidazole  (cytosol)
   Genes: Bifidobacterium_longum.CDS.139
   Rhea 19320, 19318; KEGG R07404; MetaNetX MNXR111053

47. 5-carboxyamino-1-(5-phospho-D-ribosyl)imidazole carboxymutase, EC 5.4.99.18
   5-phosphoribosyl-5-carboxyaminoimidazole <=> 5'-Phosphoribosyl-4-carboxy-5-aminoimidazole  (cytosol)
   Genes: Bifidobacterium_longum.CDS.138
   Rhea 13194, 13196; KEGG R07405; MetaNetX MNXR95645

48. 1-(5-Phosphoribosyl)-5-amino-4-carboxyimidazole:L-aspartate ligase (ADP-forming), EC 6.3.2.6
   ATP + L-Aspartate + 5'-Phosphoribosyl-4-carboxy-5-aminoimidazole => ADP + Phosphate + H+ + SAICAR  (cytosol)
   Genes: Bifidobacterium_longum.CDS.164
   Rhea 22631, 22629; KEGG R04591; MetaNetX MNXR103158, MNXR108987

49. 2'-Deoxyadenosine 5'-monophosphate phosphohydrolase, EC 3.1.3.5
   H2O + dAMP => Phosphate + Deoxyadenosine  (cytosol)
   Genes: (Bifidobacterium_longum.CDS.1321 and Bifidobacterium_longum.CDS.1310) or (Bifidobacterium_longum.CDS.272 and Bifidobacterium_longum.CDS.1423)
   Rhea 29374; KEGG R02088; MetaNetX MNXR102036

50. GTP diphosphohydrolase (diphosphate-forming), EC 3.6.1.19, 3.6.1.8
   H2O + GTP => PPi + 2 H+ + GMP  (cytosol)
   Genes: Bifidobacterium_longum.CDS.478
   Rhea 29394; KEGG R00426; MetaNetX MNXR102052

51. 2'-Deoxyguanosine 5'-diphosphate:oxidized-thioredoxin 2'-oxidoreductase, EC 1.17.4.1
   GDP + trdrd => H2O + dGDP + trdox  (cytosol)
   Genes: (Bifidobacterium_longum.CDS.2171 and Bifidobacterium_longum.CDS.2169 and Bifidobacterium_longum.CDS.2168) or Bifidobacterium_longum.CDS.33
   Rhea 28032, 28033; KEGG R02019; MetaNetX MNXR104062

52. ATP diphosphohydrolase (diphosphate-forming), EC 3.6.1.8
   H2O + ATP => PPi + AMP + 2 H+  (cytosol)
   Genes: Bifidobacterium_longum.CDS.478
   Rhea 14246, 14248; KEGG R00087; MetaNetX MNXR102054

53. 2'-Deoxyinosine-5'-triphosphate pyrophosphohydrolase, EC 3.6.1.19, 3.6.1.-
   H2O + dITP => PPi + 2 H+ + dIMP  (cytosol)
   Genes: Bifidobacterium_longum.CDS.1788
   Rhea 28343, 28345; KEGG R03531; MetaNetX MNXR102050

54. 2'-Deoxyadenosine 5'-triphosphate:oxydized-thioredoxin 2'-oxidoreductase, EC 1.17.4.2
   ATP + trdrd => H2O + dATP + trdox  (cytosol)
   Genes: Bifidobacterium_longum.CDS.1413
   KEGG R02014; MetaNetX MNXR104070

55. ATP:GDP phosphotransferase, EC 2.7.4.6
   ATP + GDP => GTP + ADP  (cytosol)
   Rhea 27687, 27689; KEGG R00330; MetaNetX MNXR96119

Genes: Bifidobacterium_longum.CDS.1567, Bifidobacterium_longum.CDS.1488, Bifidobacterium_longum.CDS.1359, Bifidobacterium_longum.CDS.789, Bifidobacterium_longum.CDS.1788, Bifidobacterium_longum.CDS.987, Bifidobacterium_longum.CDS.1321, Bifidobacterium_longum.CDS.1310, Bifidobacterium_longum.CDS.272, Bifidobacterium_longum.CDS.1423, Bifidobacterium_longum.CDS.302, Bifidobacterium_longum.CDS.343, Bifidobacterium_longum.CDS.1413, Bifidobacterium_longum.CDS.1391, Bifidobacterium_longum.CDS.1815, Bifidobacterium_longum.CDS.1229, Bifidobacterium_longum.CDS.148, Bifidobacterium_longum.CDS.2040, Bifidobacterium_longum.CDS.1261, Bifidobacterium_longum.CDS.2153, Bifidobacterium_longum.CDS.164, Bifidobacterium_longum.CDS.436, Bifidobacterium_longum.CDS.785, Bifidobacterium_longum.CDS.138, Bifidobacterium_longum.CDS.303, Bifidobacterium_longum.CDS.307, Bifidobacterium_longum.CDS.145, Bifidobacterium_longum.CDS.2171, Bifidobacterium_longum.CDS.2169, Bifidobacterium_longum.CDS.2168, Bifidobacterium_longum.CDS.1082, Bifidobacterium_longum.CDS.1817, Bifidobacterium_longum.CDS.146, Bifidobacterium_longum.CDS.908, Bifidobacterium_longum.CDS.1444, Bifidobacterium_longum.CDS.478, Bifidobacterium_longum.CDS.163, Bifidobacterium_longum.CDS.33, Bifidobacterium_longum.CDS.139